Pathway: Biosynthesis of secondary metabolites - Aedes albopictus (Asian tiger mosquito) (part 2 of 2)
KEGG pathway aalb01110
Organism: Aedes albopictus (Asian tiger mosquito) (Eukaryotes > Animals > Insects > Diptera)
Projected from a reference pathway through KEGG orthologs, so not all of it need apply to this organism.

Further reactions
* Phosphatidate <=> 1-Acyl-sn-glycerol 3-phosphate. Phosphatidate + CoA <=> 1-Acyl-sn-glycerol 3-phosphate + Acyl-CoA (R02241, EC 2.3.1.51). Catalysed by lysophosphatidate acyltransferase: 109418416, 109429615, 109429617, 109622643, 109623400, 115262876; lysophospholipid acyltransferase 1/2: oys (109419687); lysophosphatidic acid acyltransferase / lysophosphatidylinositol acyltransferase: 109430908.
* 1,2-Diacyl-sn-glycerol <=> Phosphatidate. ATP + 1,2-Diacyl-sn-glycerol <=> ADP + Phosphatidate (R02240, EC 2.7.1.107). Catalysed by diacylglycerol kinase (ATP): Dgkepsilon (109403672), Dgk (109403681), 109407968, 109407976, 109415607, 109416435, 109416447, rdgA (109424776), 115259508, 115260855.
* Links Triacylglycerol and 1,2-Diacyl-sn-glycerol. Triacylglycerol + CoA <=> 1,2-Diacyl-sn-glycerol + Acyl-CoA (R02251, EC 2.3.1.20). Catalysed by diacylglycerol O-acyltransferase 1: mdy (109418063).
* Phosphatidylcholine <=> (9Z,12Z,15Z)-Octadecatrienoic acid. Phosphatidylcholine + H2O <=> 1-Acyl-sn-glycero-3-phosphocholine + (9Z,12Z,15Z)-Octadecatrienoic acid (R07859, EC 3.1.1.4). Catalysed by secretory phospholipase A2: 109397779, 109401218, 109401550, 109402893, 109419481, 109427515, 109429098, 109623381, GXIVsPLA2 (115253686), 115257750, 115257751, 115264855, 115269384; calcium-independent phospholipase A2: 109407924, iPLA2-VIA (109413865).
* Phosphatidylethanolamine <=> 1,2-Diacyl-sn-glycerol. Phosphatidylethanolamine + H2O <=> 1,2-Diacyl-sn-glycerol + Ethanolamine phosphate (R02052, EC 3.1.4.62). Catalysed by sphingomyelin synthase / ceramide phosphoethanolamine synthase / phosphatidylethanolamine phospholipase C: 109419759, 115253700; ceramide phosphoethanolamine synthase / phosphatidylethanolamine phospholipase C: 109423770, 109430628, 115270291.
* Phosphatidylethanolamine <=> 1,2-Diacyl-sn-glycerol. CDP-ethanolamine + 1,2-Diacyl-sn-glycerol <=> CMP + Phosphatidylethanolamine (R02057, EC 2.7.8.1). Catalysed by ethanolaminephosphotransferase: 109412372, 109414304, 115258575; choline/ethanolamine phosphotransferase: bbc (109432689), 115254120.
* ADP <=> ATP. ATP + NDP <=> ADP + Nucleoside triphosphate (R00331, EC 2.7.4.6). Catalysed by nucleoside-diphosphate kinase: 109405148, 109407619, awd (109408005), nmdyn-D7 (109421591), nmdyn-D6 (115254030).
* L-Ornithine <=> L-Glutamate 5-semialdehyde. L-Ornithine + 2-Oxoglutarate <=> L-Glutamate 5-semialdehyde + L-Glutamate (R00667, EC 2.6.1.13). Catalysed by ornithine--oxo-acid transaminase: 109424732, 115262659, 115263668.
* L-Glutamate 5-semialdehyde <=> L-Glutamyl 5-phosphate. L-Glutamate 5-semialdehyde + Orthophosphate + NADP+ <=> L-Glutamyl 5-phosphate + NADPH + H+ (R03313, EC 1.2.1.41). Catalysed by delta-1-pyrroline-5-carboxylate synthetase: P5CS.
* L-Ornithine <=> Putrescine. L-Ornithine <=> Putrescine + CO2 (R00670, EC 4.1.1.17). Catalysed by ornithine decarboxylase: 109398988, 109409048, 109410626, 109410629, 109425531, 109433383, 109433512, 109433527, 115256266, 115259690, 115269249.
* S-Adenosylmethioninamine + Putrescine <=> Spermidine. S-Adenosylmethioninamine + Putrescine <=> 5'-Methylthioadenosine + Spermidine (R01920, EC 2.5.1.16). Catalysed by spermidine synthase: 109397748, SpdS (109428785).
* sn-Glycerol 3-phosphate <=> Glycerone phosphate. sn-Glycerol 3-phosphate + NAD+ <=> Glycerone phosphate + NADH + H+ (R00842, EC 1.1.1.8). Catalysed by glycerol-3-phosphate dehydrogenase (NAD+): 109622496.
* sn-Glycerol 3-phosphate <=> Glycerone phosphate. sn-Glycerol 3-phosphate + FAD <=> Glycerone phosphate + FADH2 (R00848, EC 1.1.5.3). Catalysed by glycerol-3-phosphate dehydrogenase: Gpo1 (109404865), 109414516.
* sn-Glycerol 3-phosphate <=> 1-Acyl-sn-glycerol 3-phosphate. sn-Glycerol 3-phosphate + Acyl-CoA <=> 1-Acyl-sn-glycerol 3-phosphate + CoA (R00851, EC 2.3.1.15). Catalysed by glycerol-3-phosphate O-acyltransferase 1/2: mino (109402364); glycerol-3-phosphate O-acyltransferase 3/4: 109411629, Gpat4 (109427263), 115261412.
* D-Ribulose 5-phosphate <=> D-Xylulose 5-phosphate (R01529, EC 5.1.3.1). Catalysed by ribulose-phosphate 3-epimerase: Rpe (109417788), 115265257.
* 4-Hydroxy-3-polyprenylbenzoate <=> 3,4-Dihydroxy-5-polyprenylbenzoate. 4-Hydroxy-3-polyprenylbenzoate + 2 Reduced [2Fe-2S] ferredoxin + Oxygen + 2 H+ <=> 3,4-Dihydroxy-5-polyprenylbenzoate + 2 Oxidized [2Fe-2S] ferredoxin + H2O (R08770, EC 1.14.15.45). Catalysed by 4-hydroxy-3-polyprenylbenzoate 5-hydroxylase / 2-methoxy-6-polyprenylphenol 4-hydroxylase: Coq6 (109431185).
* 3,4-Dihydroxy-5-polyprenylbenzoate <=> 3-Methoxy-4-hydroxy-5-polyprenylbenzoate. 3,4-Dihydroxy-5-polyprenylbenzoate + S-Adenosyl-L-methionine <=> 3-Methoxy-4-hydroxy-5-polyprenylbenzoate + S-Adenosyl-L-homocysteine (R08771, EC 2.1.1.114). Catalysed by polyprenyldihydroxybenzoate methyltransferase / 3-demethylubiquinol 3-O-methyltransferase: Coq3 (109418670).
* 3-Methoxy-4-hydroxy-5-polyprenylbenzoate <=> 2-Polyprenyl-6-methoxyphenol. 3-Methoxy-4-hydroxy-5-polyprenylbenzoate <=> 2-Polyprenyl-6-methoxyphenol + CO2 (R08772, EC 4.1.1.130). Catalysed by 4-hydroxy-3-methoxy-5-polyprenylbenzoate decarboxylase: 109430821, 115253907, Coq4 (115263203).
* 2-Polyprenyl-6-methoxyphenol <=> 2-Polyprenyl-6-methoxy-1,4-benzoquinone. 2-Polyprenyl-6-methoxyphenol + Oxygen <=> 2-Polyprenyl-6-methoxy-1,4-benzoquinone + H2O (R08773, EC 1.14.13.-). Catalysed by 4-hydroxy-3-polyprenylbenzoate 5-hydroxylase / 2-methoxy-6-polyprenylphenol 4-hydroxylase: Coq6.
* 2-Polyprenyl-6-methoxy-1,4-benzoquinone <=> 2-Polyprenyl-3-methyl-6-methoxy-1,4-benzoquinone. 2-Polyprenyl-6-methoxy-1,4-benzoquinone + S-Adenosyl-L-methionine <=> 2-Polyprenyl-3-methyl-6-methoxy-1,4-benzoquinone + S-Adenosyl-L-homocysteine (R08774). Catalysed by 2-methoxy-6-polyprenyl-1,4-benzoquinol methylase: 109405317, Coq5.
* 2-Polyprenyl-3-methyl-5-hydroxy-6-methoxy-1,4-benzoquinone <=> Ubiquinone. 2-Polyprenyl-3-methyl-5-hydroxy-6-methoxy-1,4-benzoquinone + S-Adenosyl-L-methionine <=> Ubiquinone + S-Adenosyl-L-homocysteine (R08781, EC 2.1.1.64). Catalysed by polyprenyldihydroxybenzoate methyltransferase / 3-demethylubiquinol 3-O-methyltransferase: Coq3.
* 2-Polyprenyl-3-methyl-6-methoxy-1,4-benzoquinone <=> 2-Polyprenyl-3-methyl-5-hydroxy-6-methoxy-1,4-benzoquinone. 2-Polyprenyl-3-methyl-6-methoxy-1,4-benzoquinone + NADH + Oxygen <=> 2-Polyprenyl-3-methyl-5-hydroxy-6-methoxy-1,4-benzoquinone + NAD+ + H2O (R13408, EC 1.14.13.253). Catalysed by 3-demethoxyubiquinone 3-hydroxylase (NADH): Coq7 (109431071), 115255655.
* D-Fructose 6-phosphate <=> D-Fructose 1,6-bisphosphate. ATP + D-Fructose 6-phosphate <=> ADP + D-Fructose 1,6-bisphosphate (R00756, EC 2.7.1.11). Catalysed by 6-phosphofructokinase 1: 109423326.
* D-Fructose 1,6-bisphosphate <=> Glycerone phosphate + D-Glyceraldehyde 3-phosphate (R01068, EC 4.1.2.13). Catalysed by fructose-bisphosphate aldolase, class I: 109399309, 109433355.
* D-Glyceraldehyde 3-phosphate <=> Glycerone phosphate (R01015, EC 5.3.1.1). Catalysed by triosephosphate isomerase (TIM): Tpi (109425340).
* D-Glyceraldehyde 3-phosphate <=> 3-Phospho-D-glyceroyl phosphate. D-Glyceraldehyde 3-phosphate + Orthophosphate + NAD+ <=> 3-Phospho-D-glyceroyl phosphate + NADH + H+ (R01061, EC 1.2.1.12). Catalysed by glyceraldehyde 3-phosphate dehydrogenase (phosphorylating): 109413713.
* D-Glyceraldehyde 3-phosphate + D-Fructose 6-phosphate <=> D-Erythrose 4-phosphate + D-Xylulose 5-phosphate. D-Fructose 6-phosphate + D-Glyceraldehyde 3-phosphate <=> D-Erythrose 4-phosphate + D-Xylulose 5-phosphate (R01067, EC 2.2.1.1). Catalysed by transketolase: 109417152.
* D-Glyceraldehyde 3-phosphate + Sedoheptulose 7-phosphate <=> D-Xylulose 5-phosphate + D-Ribose 5-phosphate. Sedoheptulose 7-phosphate + D-Glyceraldehyde 3-phosphate <=> D-Ribose 5-phosphate + D-Xylulose 5-phosphate (R01641, EC 2.2.1.1). Catalysed by transketolase: 109417152.
* D-Ribose 5-phosphate <=> 5-Phospho-alpha-D-ribose 1-diphosphate. ATP + D-Ribose 5-phosphate <=> AMP + 5-Phospho-alpha-D-ribose 1-diphosphate (R01049, EC 2.7.6.1). Catalysed by ribose-phosphate pyrophosphokinase: Prps (109403769), 115268895.
* D-Ribose 5-phosphate <=> D-Ribulose 5-phosphate (R01056, EC 5.3.1.6). Catalysed by ribose 5-phosphate isomerase A: Rpi (109413070).
* D-Glyceraldehyde 3-phosphate + Sedoheptulose 7-phosphate <=> D-Erythrose 4-phosphate + D-Fructose 6-phosphate. Sedoheptulose 7-phosphate + D-Glyceraldehyde 3-phosphate <=> D-Erythrose 4-phosphate + D-Fructose 6-phosphate (R08575, EC 2.2.1.2). Catalysed by transaldolase: Taldo (109410618), 109433537.
* D-Fructose 6-phosphate <=> D-Fructose 1,6-bisphosphate. D-Fructose 1,6-bisphosphate + H2O <=> D-Fructose 6-phosphate + Orthophosphate (R00762, EC 3.1.3.11). Catalysed by fructose-1,6-bisphosphatase I: 109409258.
* 2-Oxoadipate <=> Glutaryl-CoA. 2-Oxoadipate + CoA + NAD+ <=> Glutaryl-CoA + CO2 + NADH + H+ (R01933, EC 1.2.1.-). Catalysed by dihydrolipoyl dehydrogenase: 109426525; 2-oxoglutarate dehydrogenase E2 component (dihydrolipoamide succinyltransferase): 109398975, 109425537; 2-oxoadipate dehydrogenase E1 component: 109410155, 109427436.
* Glutaryl-CoA <=> Crotonoyl-CoA. Glutaryl-CoA + Electron-transferring flavoprotein <=> Crotonoyl-CoA + Reduced electron-transferring flavoprotein + CO2 (R02488, EC 1.3.8.6). Catalysed by glutaryl-CoA dehydrogenase: 109405866, 109407205.
* L-2-Aminoadipate 6-semialdehyde <=> N6-(L-1,3-Dicarboxypropyl)-L-lysine. N6-(L-1,3-Dicarboxypropyl)-L-lysine + NAD+ + H2O <=> L-Glutamate + L-2-Aminoadipate 6-semialdehyde + NADH + H+ (R02313, EC 1.5.1.9). Catalysed by alpha-aminoadipic semialdehyde synthase: LKRSDH (109407239), 109414306.
* N6-(L-1,3-Dicarboxypropyl)-L-lysine <=> L-Lysine. N6-(L-1,3-Dicarboxypropyl)-L-lysine + NADP+ + H2O <=> L-Lysine + 2-Oxoglutarate + NADPH + H+ (R00716, EC 1.5.1.8). Catalysed by alpha-aminoadipic semialdehyde synthase: LKRSDH, 109414306.
* L-2-Aminoadipate <=> L-2-Aminoadipate 6-semialdehyde. L-2-Aminoadipate 6-semialdehyde + NAD+ + H2O <=> L-2-Aminoadipate + NADH + H+ (R03102, EC 1.2.1.31). Catalysed by aldehyde dehydrogenase family 7 member A1: Aldh7A1.
* L-2-Aminoadipate <=> L-2-Aminoadipate 6-semialdehyde. L-2-Aminoadipate 6-semialdehyde + NADP+ + H2O <=> L-2-Aminoadipate + NADPH + H+ (R03103, EC 1.2.1.31). Catalysed by aldehyde dehydrogenase family 7 member A1: Aldh7A1.
* Cephalosporin C <=> (7R)-7-(5-Carboxy-5-oxopentanoyl)aminocephalosporinate. Cephalosporin C + H2O + Oxygen <=> (7R)-7-(5-Carboxy-5-oxopentanoyl)aminocephalosporinate + Ammonia + Hydrogen peroxide (R07400, EC 1.4.3.3). Catalysed by D-amino-acid oxidase: 109409546, 109423386, 109423387, Daao2 (115254205), 115268049.
* S-Adenosyl-L-methionine <=> S-Adenosylmethioninamine. S-Adenosyl-L-methionine + H+ <=> S-Adenosylmethioninamine + CO2 (R00178, EC 4.1.1.50). Catalysed by S-adenosylmethionine decarboxylase: SamDC (109419602).
* L-Arginine <=> Urea + L-Ornithine. L-Arginine + H2O <=> L-Ornithine + Urea (R00551, EC 3.5.3.1). Catalysed by arginase: arg (109410826), 109621396, 115266862.
* L-Arginine <=> L-Citrulline. 2 L-Arginine + 4 Oxygen + 3 NADPH + 3 H+ <=> 2 Nitric oxide + 2 L-Citrulline + 3 NADP+ + 4 H2O (R00557, EC 1.14.13.39). Catalysed by nitric-oxide synthase, brain: Nos (109402508), 109416795.
* Isocitrate <=> 2-Oxoglutarate. Isocitrate + NAD+ <=> 2-Oxoglutarate + CO2 + NADH + H+ (R00709, EC 1.1.1.41). Catalysed by isocitrate dehydrogenase (NAD+): Idh3b (109401397), 109401488, Idh3g (109410418), 109411640, Idh3a (109428133), 109432894, 115254071.
* Isocitrate <=> Oxalosuccinate. Isocitrate + NADP+ <=> Oxalosuccinate + NADPH + H+ (R01899, EC 1.1.1.42). Catalysed by isocitrate dehydrogenase: 109407766, 109431241.
* Oxalosuccinate <=> 2-Oxoglutarate. Oxalosuccinate <=> 2-Oxoglutarate + CO2 (R00268, EC 1.1.1.42). Catalysed by isocitrate dehydrogenase: 109407766, 109431241.
* (S)-Malate <=> Fumarate. (S)-Malate <=> Fumarate + H2O (R01082, EC 4.2.1.2). Catalysed by fumarate hydratase, class II: 109405631, 109426342, 115253554.
* D-Glucose 1-phosphate <=> alpha-D-Glucose 6-phosphate (R00959, EC 5.4.2.2). Catalysed by phosphoglucomutase: 109407943, 109413837; phosphoglucomutase / phosphopentomutase: Pgm2a (109432867).
* alpha-D-Glucose 6-phosphate <=> beta-D-Glucose 6-phosphate (R02739, EC 5.1.3.15, 5.3.1.9). Catalysed by glucose-6-phosphate 1-epimerase: 109405692, 109410247, 115267403; glucose-6-phosphate isomerase: Pgi (109401160).
* beta-D-Glucose 6-phosphate <=> D-Glucono-1,5-lactone 6-phosphate. beta-D-Glucose 6-phosphate + NADP+ <=> D-Glucono-1,5-lactone 6-phosphate + NADPH + H+ (R02736, EC 1.1.1.363, 1.1.1.49). Catalysed by glucose-6-phosphate 1-dehydrogenase: Zw (109399098), 115267825.
* D-Glucono-1,5-lactone 6-phosphate <=> 6-Phospho-D-gluconate. D-Glucono-1,5-lactone 6-phosphate + H2O <=> 6-Phospho-D-gluconate (R02035, EC 3.1.1.31). Catalysed by 6-phosphogluconolactonase: 109426940, 109623344.
* 6-Phospho-D-gluconate <=> D-Ribulose 5-phosphate. 6-Phospho-D-gluconate + NADP+ <=> D-Ribulose 5-phosphate + CO2 + NADPH + H+ (R01528, EC 1.1.1.44). Catalysed by 6-phosphogluconate dehydrogenase: Pgd (109416303).
* 6-Phospho-D-gluconate <=> D-Ribulose 5-phosphate. 6-Phospho-D-gluconate + NAD+ <=> D-Ribulose 5-phosphate + CO2 + NADH + H+ (R10221, EC 1.1.1.343). Catalysed by 6-phosphogluconate dehydrogenase: Pgd.
* beta-D-Glucose 6-phosphate <=> D-Glucono-1,5-lactone 6-phosphate. beta-D-Glucose 6-phosphate + NAD+ <=> D-Glucono-1,5-lactone 6-phosphate + NADH + H+ (R10907, EC 1.1.1.363). Catalysed by glucose-6-phosphate 1-dehydrogenase: Zw, 115267825.
* alpha-D-Glucose 6-phosphate <=> beta-D-Fructose 6-phosphate (R02740, EC 5.3.1.9). Catalysed by glucose-6-phosphate isomerase: Pgi.
* alpha-D-Glucose 6-phosphate <=> D-Fructose 6-phosphate (R13199, EC 5.3.1.9). Catalysed by glucose-6-phosphate isomerase: Pgi.
* D-Glucose 1-phosphate <=> D-Glucose 6-phosphate (R08639, EC 5.4.2.2). Catalysed by phosphoglucomutase: 109407943, 109413837.
* D-Glucose 6-phosphate <=> D-Glucose. ATP + D-Glucose <=> ADP + D-Glucose 6-phosphate (R00299, EC 2.7.1.1). Catalysed by hexokinase: Hex-A (109405279), 109418619.
* D-Glucose <=> D-Glucono-1,5-lactone. D-Glucose + Quinone <=> D-Glucono-1,5-lactone + Hydroquinone (R00305, EC 1.1.5.9). Catalysed by glucose 1-dehydrogenase (FAD, quinone): 109403259, Gld (109433366), 115268979.
* D-Glucono-1,5-lactone <=> D-Gluconic acid. D-Glucono-1,5-lactone + H2O <=> D-Gluconic acid (R01519, EC 3.1.1.17). Catalysed by gluconolactonase: 109401438, 109404664, 109410397, 109417375, 109417381.
* D-Glucose 6-phosphate <=> D-Glucose. D-Glucose 6-phosphate + H2O <=> D-Glucose + Orthophosphate (R00303, EC 3.1.3.9). Catalysed by glucose-6-phosphatase: 109425088.
* D-Glucose 6-phosphate <=> D-Fructose 6-phosphate (R00771, EC 5.3.1.9). Catalysed by glucose-6-phosphate isomerase: Pgi.
* D-Glucose 6-phosphate <=> 1D-myo-Inositol 3-phosphate (R07324, EC 5.5.1.4). Catalysed by myo-inositol-1-phosphate synthase: 115260866.
* 1D-myo-Inositol 3-phosphate <=> myo-Inositol. 1D-myo-Inositol 3-phosphate + H2O <=> myo-Inositol + Orthophosphate (R01187, EC 3.1.3.25). Catalysed by myo-inositol-1(or 4)-monophosphatase: 109399434, 109400760, 109428933, 115258132.
* Starch <=> D-Glucose 1-phosphate. Starch + Orthophosphate <=> Amylose + D-Glucose 1-phosphate (R02111, EC 2.4.1.1). Catalysed by glycogen phosphorylase: 109429543; glycogen debranching enzyme: 109427995, 115268733.
* Starch <=> Maltose + Dextrin. Starch <=> Dextrin + Maltose (R02112, EC 3.2.1.1). Catalysed by alpha-amylase: 109397254, 109397255, 109397257, 109412270, 109423228, 109423229, 109423230, 109425750, 109426588, 115253465, 115260060, 115262214, 115262216, 115263682, 115270972.
* Maltodextrin <=> Maltose. Maltodextrin + H2O <=> Maltose (R11262, EC 3.2.1.1). Catalysed by alpha-amylase: 109397254, 109397255, 109397257, 109412270, 109423228, 109423229, 109423230, 109425750, 109426588, 115253465, 115260060, 115262214, 115262216, 115263682, 115270972.
* alpha,alpha-Trehalose <=> D-Glucose. alpha,alpha-Trehalose + H2O <=> 2 D-Glucose (R00010, EC 3.2.1.28). Catalysed by alpha,alpha-trehalase: 109422358, 109424456.
* Succinate <=> Succinyl-CoA. GTP + Succinate + CoA <=> GDP + Orthophosphate + Succinyl-CoA (R00432, EC 6.2.1.4). Catalysed by succinyl-CoA synthetase alpha subunit: 109414164, 115257202; succinyl-CoA synthetase beta subunit: 109397148, ScsbetaG (109400723), ScsbetaA (109413576), 115257007, 115259663.
* Succinate <=> Succinyl-CoA. ITP + Succinate + CoA <=> IDP + Orthophosphate + Succinyl-CoA (R00727, EC 6.2.1.4). Catalysed by succinyl-CoA synthetase alpha subunit: 109414164, 115257202; succinyl-CoA synthetase beta subunit: 109397148, ScsbetaG, ScsbetaA, 115257007, 115259663.
* Succinate <=> Fumarate. Quinone + Succinate <=> Hydroquinone + Fumarate (R02164, EC 1.3.5.1). Catalysed by succinate dehydrogenase (ubiquinone) flavoprotein subunit: 115253577; succinate dehydrogenase (ubiquinone) iron-sulfur subunit: SdhB (109423293); succinate dehydrogenase (ubiquinone) cytochrome b560 subunit: SdhC (109406496); succinate dehydrogenase (ubiquinone) membrane anchor subunit: SdhD (109401913), 109409358, 115258812.
* L-Threonine <=> Glycine. L-Threonine <=> Glycine + Acetaldehyde (R00751, EC 4.1.2.48). Catalysed by threonine aldolase: 109430322, 109432163.
* L-Threonine <=> 2-Oxobutanoate. L-Threonine <=> 2-Oxobutanoate + Ammonia (R00996, EC 4.3.1.19). Catalysed by threonine dehydratase: 109426630, 109426656, 115258187, 115258189.
* Fe-coproporphyrin III <=> Coproporphyrin III. Fe-coproporphyrin III + 2 H+ <=> Coproporphyrin III + Fe2+ (R11329, EC 4.99.1.9). Catalysed by protoporphyrin/coproporphyrin ferrochelatase: 109398473, FeCH, 115259613.
* Aminofructose 6-phosphate <=> Iminoerythrose 4-phosphate. Aminofructose 6-phosphate + D-Ribose 5-phosphate <=> Iminoerythrose 4-phosphate + Sedoheptulose 7-phosphate (R06590, EC 2.2.1.1). Catalysed by transketolase: 109417152.
* AMP <=> ADP. ATP + AMP <=> 2 ADP (R00127, EC 2.7.4.3). Catalysed by adenylate kinase: Ak2 (109409745), 109418631, 109423938, Ak1 (109430991), 115265618; adenylate kinase: 109415225, Ak6 (109428364), 115256437.
* AMP <=> IMP. AMP + H2O <=> IMP + Ammonia (R00181, EC 3.5.4.6). Catalysed by AMP deaminase: 109402625.
* IMP <=> 1-(5'-Phosphoribosyl)-5-formamido-4-imidazolecarboxamide. IMP + H2O <=> 1-(5'-Phosphoribosyl)-5-formamido-4-imidazolecarboxamide (R01127, EC 3.5.4.10). Catalysed by phosphoribosylaminoimidazolecarboxamide formyltransferase / IMP cyclohydrolase: 109396999, 109412575.
* IMP <=> Xanthosine 5'-phosphate. IMP + NAD+ + H2O <=> Xanthosine 5'-phosphate + NADH + H+ (R01130, EC 1.1.1.205). Catalysed by IMP dehydrogenase: 109419443, 115268929, 115268931.
* Xanthosine 5'-phosphate <=> Xanthosine. Xanthosine 5'-phosphate + H2O <=> Xanthosine + Orthophosphate (R02719, EC 3.1.3.5). Catalysed by 5'-nucleotidase: Nt5b (109408929), 109423298; 5'-nucleotidase: 109410908, 109411150.
* Xanthosine <=> Xanthine. Xanthosine + Orthophosphate <=> Xanthine + alpha-D-Ribose 1-phosphate (R02297, EC 2.4.2.1). Catalysed by purine-nucleoside phosphorylase: 109623119.
* AMP <=> ADP. Nucleoside triphosphate + AMP <=> NDP + ADP (R00333, EC 2.7.4.10). Catalysed by nucleoside-triphosphate--adenylate kinase: Ak3 (109414024).
* L-Asparagine <=> L-Aspartate. L-Asparagine + H2O <=> L-Aspartate + Ammonia (R00485, EC 3.5.1.1). Catalysed by L-asparaginase / beta-aspartyl-peptidase: 109427670, 109427671, 109431443.
* Sulfate <=> Adenylyl sulfate. ATP + Sulfate <=> Diphosphate + Adenylyl sulfate (R00529, EC 2.7.7.4). Catalysed by 3'-phosphoadenosine 5'-phosphosulfate synthase: Papss (109401765), 109406133.
* L-Asparagine <=> L-Aspartate. ATP + L-Aspartate + L-Glutamine + H2O <=> AMP + Diphosphate + L-Asparagine + L-Glutamate (R00578, EC 6.3.5.4). Catalysed by asparagine synthase (glutamine-hydrolysing): AsnS (109410717), 109410888.
* N-Acetylornithine <=> L-Ornithine. N-Acetylornithine + H2O <=> Acetate + L-Ornithine (R00669, EC 3.5.1.14). Catalysed by aminoacylase: 109397278, 109405345, 109423208, 115254536, 115255644.
* (S)-Lactate <=> Pyruvate. (S)-Lactate + NAD+ <=> Pyruvate + NADH + H+ (R00703, EC 1.1.1.27). Catalysed by L-lactate dehydrogenase: 109412504, 109420807, 115270399.
* Ethanol <=> Acetaldehyde. Ethanol + NADP+ <=> Acetaldehyde + NADPH + H+ (R00746, EC 1.1.1.2). Catalysed by alcohol dehydrogenase (NADP+): 109400071, 109621624.
* Ethanol <=> Acetaldehyde. Ethanol + NAD+ <=> Acetaldehyde + NADH + H+ (R00754, EC 1.1.1.1). Catalysed by S-(hydroxymethyl)glutathione dehydrogenase / alcohol dehydrogenase: Fdh (109405647), 109405691, 109405911.
* 5-Phosphoribosylamine <=> 5-Phospho-alpha-D-ribose 1-diphosphate. 5-Phosphoribosylamine + Diphosphate + L-Glutamate <=> L-Glutamine + 5-Phospho-alpha-D-ribose 1-diphosphate + H2O (R01072, EC 2.4.2.14). Catalysed by amidophosphoribosyltransferase: 109422143, 109432623, 115269103.
* L-Leucine <=> 4-Methyl-2-oxopentanoate. L-Leucine + 2-Oxoglutarate <=> 4-Methyl-2-oxopentanoate + L-Glutamate (R01090, EC 2.6.1.42). Catalysed by branched-chain amino acid aminotransferase: Bcat.
* Butanoyl-CoA <=> Crotonoyl-CoA. Butanoyl-CoA + FAD <=> FADH2 + Crotonoyl-CoA (R01175, EC 1.3.3.6, 1.3.8.1, 1.3.8.7). Catalysed by acyl-CoA oxidase: 109407753, 109414117, 109418937, 109420686, Acox3, ACOX1, 109431993; butyryl-CoA dehydrogenase: 109402844, 109402853, 109422646, 115271087; acyl-CoA dehydrogenase: 109400603, Mcad (109404943), 115270110; short-chain 2-methylacyl-CoA dehydrogenase: 109407248, 115258624.
* alpha-D-Glucose <=> beta-D-Glucose (R01602, EC 5.1.3.3). Catalysed by aldose 1-epimerase: 109404191.
* beta-D-Glucose <=> beta-D-Glucose 6-phosphate. ATP + beta-D-Glucose <=> ADP + beta-D-Glucose 6-phosphate (R01600, EC 2.7.1.1). Catalysed by hexokinase: Hex-A, 109418619.
* beta-D-Glucose <=> beta-D-Glucose 6-phosphate. beta-D-Glucose + ADP <=> beta-D-Glucose 6-phosphate + AMP (R09086, EC 2.7.1.147). Catalysed by ADP-dependent glucokinase: 109403070, 115259994, 115270391.
* alpha-D-Glucose <=> alpha-D-Glucose 6-phosphate. ATP + alpha-D-Glucose <=> ADP + alpha-D-Glucose 6-phosphate (R01786, EC 2.7.1.1). Catalysed by hexokinase: Hex-A, 109418619.
* (S)-3-Hydroxybutanoyl-CoA <=> Acetoacetyl-CoA. (S)-3-Hydroxybutanoyl-CoA + NAD+ <=> Acetoacetyl-CoA + NADH + H+ (R01975, EC 1.1.1.35). Catalysed by 3-hydroxyacyl-CoA dehydrogenase: 109422205, 115260380.
* 2-Hexaprenyl-3-methyl-5-hydroxy-6-methoxy-1,4-benzoquinone <=> Ubiquinone-6. 2-Hexaprenyl-3-methyl-5-hydroxy-6-methoxy-1,4-benzoquinone + S-Adenosyl-L-methionine <=> Ubiquinone-6 + S-Adenosyl-L-homocysteine (R02175, EC 2.1.1.64). Catalysed by polyprenyldihydroxybenzoate methyltransferase / 3-demethylubiquinol 3-O-methyltransferase: Coq3.
* Bilirubin <=> Bilirubin beta-diglucuronide. 2 UDP-glucuronate + Bilirubin <=> 2 UDP + Bilirubin beta-diglucuronide (R02389, EC 2.4.1.17). Catalysed by glucuronosyltransferase: 109397292, 109398287, 109398841, 109410283, 109410284, 109410290, 109417021, 109422421, 109423216, 109424170, 109426253, 109426255, 109426259, 109426260, 109426261, 109428084, 109429036, 109429037, 109429175, 109429550, 109429787, 109429923, 109430774, 109430808, 109622501, 115254532, 115254533, 115255070, 115255075, 115255433, 115266639, 115266666, 115267827, 115269590.
* Bilirubin beta-diglucuronide <=> D-Urobilinogen. Bilirubin beta-diglucuronide + 2 H2O + 3 Reduced acceptor <=> D-Urobilinogen + 2 D-Glucuronate + 3 Acceptor (R04979, EC 3.2.1.31). Catalysed by beta-glucuronidase: 109401664.
* Bilirubin <=> Biliverdin. Bilirubin + NAD+ <=> Biliverdin + NADH + H+ (R02391, EC 1.3.1.24). Catalysed by biliverdin reductase / flavin reductase: 109405306, 109406365, 115258289.
* Bilirubin <=> Biliverdin. Bilirubin + NADP+ <=> Biliverdin + NADPH + H+ (R02393, EC 1.3.1.24). Catalysed by biliverdin reductase / flavin reductase: 109405306, 109406365, 115258289.
* Long-chain acyl-CoA <=> Long-chain alcohol. Long-chain acyl-CoA + 2 NADPH + 2 H+ <=> Long-chain alcohol + 2 NADP+ + CoA (R10104, EC 1.2.1.84). Catalysed by alcohol-forming fatty acyl-CoA reductase: 109397024, 109397025, 109397065, 109397157, 109399194, 109399207, 109401947, 109405806, 109406410, 109408197, 109409419, 109411132, 109412775, 109412777, 109412781, 109414688, 109416621, 109416625, 109417265, 109419377, 109421957, 109424730, 109424735, 109424736, 109424737, 109426876, 109432268, 109432282, 109432283, 109432834, 109432843, 115261555, 115266854, 115267970.
* (S)-3-Hydroxybutanoyl-CoA <=> Crotonoyl-CoA. (S)-3-Hydroxybutanoyl-CoA <=> Crotonoyl-CoA + H2O (R03026, EC 4.2.1.17). Catalysed by enoyl-CoA hydratase: Echs1 (109402267), 109433172, 115257878; enoyl-CoA hydratase / long-chain 3-hydroxyacyl-CoA dehydrogenase: 109401379, Mtpalpha (109432898).
* (S)-2-Methylbutanoyl-CoA <=> 2-Methylbut-2-enoyl-CoA. (S)-2-Methylbutanoyl-CoA + Acceptor <=> 2-Methylbut-2-enoyl-CoA + Reduced acceptor (R03172, EC 1.3.8.1, 1.3.8.5, 1.3.8.7). Catalysed by butyryl-CoA dehydrogenase: 109402844, 109402853, 109422646, 115271087; acyl-CoA dehydrogenase: 109400603, Mcad, 115270110; short-chain 2-methylacyl-CoA dehydrogenase: 109407248, 115258624.
* Links (S)-2-Methylbutanoyl-CoA and CoA. (S)-2-Methylbutanoyl-CoA + Enzyme N6-(dihydrolipoyl)lysine <=> CoA + [Dihydrolipoyllysine-residue (2-methylpropanoyl)transferase] S-(2-methylbutanoyl)dihydrolipoyllysine (R03174, EC 2.3.1.168). Catalysed by 2-oxoisovalerate dehydrogenase E2 component (dihydrolipoyl transacylase): Dbct (109405352), 115256367.
* (2E,6E)-Farnesol <=> 2-trans,6-trans-Farnesal. (2E,6E)-Farnesol + NADP+ <=> 2-trans,6-trans-Farnesal + NADPH + H+ (R03264, EC 1.1.1.216). Catalysed by NADP+-dependent farnesol dehydrogenase: 109397784, 109399572, 109399573, 109399576, 109399647, 109400780, 109400781, 109400782, 109401312, 109403546, 109405070, 109405081, 109428786, 109428787, 109428792, 115260095, 115260441, 115260980, 115264893, 115265241, 115267832, 115267833, 115267834, 115269405, 115269407, 115269416.
* 5-Phosphoribosylamine <=> 5'-Phosphoribosylglycinamide. ATP + 5-Phosphoribosylamine + Glycine <=> ADP + Orthophosphate + 5'-Phosphoribosylglycinamide (R04144, EC 6.3.4.13). Catalysed by phosphoribosylamine--glycine ligase / phosphoribosylglycinamide formyltransferase / phosphoribosylformylglycinamidine cyclo-ligase: 109407245, 109414311, Gart (115254028).
* 5'-Phosphoribosylglycinamide <=> 5'-Phosphoribosyl-N-formylglycinamide. 10-Formyltetrahydrofolate + 5'-Phosphoribosylglycinamide <=> Tetrahydrofolate + 5'-Phosphoribosyl-N-formylglycinamide (R04325, EC 2.1.2.2). Catalysed by phosphoribosylamine--glycine ligase / phosphoribosylglycinamide formyltransferase / phosphoribosylformylglycinamidine cyclo-ligase: 109407245, 109414311, Gart.
* 5'-Phosphoribosyl-N-formylglycinamide <=> 2-(Formamido)-N1-(5'-phosphoribosyl)acetamidine. ATP + 5'-Phosphoribosyl-N-formylglycinamide + L-Glutamine + H2O <=> ADP + Orthophosphate + 2-(Formamido)-N1-(5'-phosphoribosyl)acetamidine + L-Glutamate (R04463, EC 6.3.5.3). Catalysed by phosphoribosylformylglycinamidine synthase: Pfas (109415959), 109418751.
* 2-(Formamido)-N1-(5'-phosphoribosyl)acetamidine <=> Aminoimidazole ribotide. ATP + 2-(Formamido)-N1-(5'-phosphoribosyl)acetamidine <=> ADP + Orthophosphate + Aminoimidazole ribotide (R04208, EC 6.3.3.1). Catalysed by phosphoribosylamine--glycine ligase / phosphoribosylglycinamide formyltransferase / phosphoribosylformylglycinamidine cyclo-ligase: 109407245, 109414311, Gart.
* 1-(5-Phospho-D-ribosyl)-5-amino-4-imidazolecarboxylate <=> Aminoimidazole ribotide. 1-(5-Phospho-D-ribosyl)-5-amino-4-imidazolecarboxylate <=> Aminoimidazole ribotide + CO2 (R04209, EC 4.1.1.21). Catalysed by phosphoribosylaminoimidazole carboxylase / phosphoribosylaminoimidazole-succinocarboxamide synthase: Paics (109422142), 109432621.
* 1-(5-Phospho-D-ribosyl)-5-amino-4-imidazolecarboxylate <=> 1-(5'-Phosphoribosyl)-5-amino-4-(N-succinocarboxamide)-imidazole. ATP + 1-(5-Phospho-D-ribosyl)-5-amino-4-imidazolecarboxylate + L-Aspartate <=> ADP + Orthophosphate + 1-(5'-Phosphoribosyl)-5-amino-4-(N-succinocarboxamide)-imidazole (R04591, EC 6.3.2.6). Catalysed by phosphoribosylaminoimidazole carboxylase / phosphoribosylaminoimidazole-succinocarboxamide synthase: Paics, 109432621.
* 1-(5'-Phosphoribosyl)-5-amino-4-(N-succinocarboxamide)-imidazole <=> 1-(5'-Phosphoribosyl)-5-amino-4-imidazolecarboxamide. 1-(5'-Phosphoribosyl)-5-amino-4-(N-succinocarboxamide)-imidazole <=> Fumarate + 1-(5'-Phosphoribosyl)-5-amino-4-imidazolecarboxamide (R04559, EC 4.3.2.2). Catalysed by adenylosuccinate lyase: 109405199, Adsl (109412873).
* 1-(5'-Phosphoribosyl)-5-amino-4-imidazolecarboxamide <=> 1-(5'-Phosphoribosyl)-5-formamido-4-imidazolecarboxamide. 10-Formyltetrahydrofolate + 1-(5'-Phosphoribosyl)-5-amino-4-imidazolecarboxamide <=> Tetrahydrofolate + 1-(5'-Phosphoribosyl)-5-formamido-4-imidazolecarboxamide (R04560, EC 2.1.2.3). Catalysed by phosphoribosylaminoimidazolecarboxamide formyltransferase / IMP cyclohydrolase: 109396999, 109412575.
* (2S,3S)-3-Hydroxy-2-methylbutanoyl-CoA <=> 2-Methylacetoacetyl-CoA. (2S,3S)-3-Hydroxy-2-methylbutanoyl-CoA + NAD+ <=> 2-Methylacetoacetyl-CoA + NADH + H+ (R04203, EC 1.1.1.178, 1.1.1.35). Catalysed by 3-hydroxyacyl-CoA dehydrogenase: 109422205, 115260380; 3-hydroxyacyl-CoA dehydrogenase / 3-hydroxy-2-methylbutyryl-CoA dehydrogenase: 109427471, 109427473, 109427541, scu (115253538), 115253659, 115269370.
* (2S,3S)-3-Hydroxy-2-methylbutanoyl-CoA <=> 2-Methylbut-2-enoyl-CoA. (2S,3S)-3-Hydroxy-2-methylbutanoyl-CoA <=> 2-Methylbut-2-enoyl-CoA + H2O (R04204, EC 4.2.1.17). Catalysed by enoyl-CoA hydratase: Echs1, 109433172, 115257878; enoyl-CoA hydratase / long-chain 3-hydroxyacyl-CoA dehydrogenase: 109401379, Mtpalpha.
* Lathosterol <=> 7-Dehydrocholesterol. Lathosterol + 2 Ferrocytochrome b5 + Oxygen + 2 H+ <=> 7-Dehydrocholesterol + 2 Ferricytochrome b5 + 2 H2O (R07215, EC 1.14.19.20). Catalysed by Delta7-sterol 5-desaturase: 109427836, 109427959, 109428277, 109428319, 115266341.
* 1,7-Dimethylxanthine <=> 1,7-Dimethyluric acid. 1,7-Dimethylxanthine + Oxygen + H2O <=> 1,7-Dimethyluric acid + Hydrogen peroxide (R07977, EC 1.17.3.2). Catalysed by xanthine dehydrogenase/oxidase: ry (109398275), 109403004, 109403005, 109403053, 109403074, 109408659, 109408662, 109408663, 109408675, 109408692, 109408694, 109408695, 109413809, 109421851, 109421858, 109429794, 115268902.
* alpha-D-Glucose <=> alpha-D-Glucose 6-phosphate. alpha-D-Glucose + ADP <=> alpha-D-Glucose 6-phosphate + AMP (R09085, EC 2.7.1.147). Catalysed by ADP-dependent glucokinase: 109403070, 115259994, 115270391.
* Very-long-chain (3R)-3-hydroxyacyl-CoA <=> Very-long-chain 3-oxoacyl-CoA. Very-long-chain (3R)-3-hydroxyacyl-CoA + NADP+ <=> Very-long-chain 3-oxoacyl-CoA + NADPH + H+ (R10826, EC 1.1.1.330). Catalysed by 17beta-estradiol 17-dehydrogenase / very-long-chain 3-oxoacyl-CoA reductase: 109411854, 109413936, 109417637, 109421806, 109622045, 109622076, 115253770, 115255419, 115259460, 115259476, 115266503.
* Very-long-chain (3R)-3-hydroxyacyl-CoA <=> Very-long-chain trans-2,3-dehydroacyl-CoA. Very-long-chain (3R)-3-hydroxyacyl-CoA <=> Very-long-chain trans-2,3-dehydroacyl-CoA + H2O (R10827, EC 4.2.1.134). Catalysed by very-long-chain (3R)-3-hydroxyacyl-CoA dehydratase: 109415338, 109415340, 109423651.
* Very-long-chain trans-2,3-dehydroacyl-CoA <=> Very-long-chain acyl-CoA. Very-long-chain acyl-CoA + NADP+ <=> Very-long-chain trans-2,3-dehydroacyl-CoA + NADPH + H+ (R10828, EC 1.3.1.93). Catalysed by very-long-chain enoyl-CoA reductase: 109418540, Sc2 (115257884).
* UDP-glucose <=> D-Glucose 1-phosphate. UTP + D-Glucose 1-phosphate <=> Diphosphate + UDP-glucose (R00289, EC 2.7.7.9). Catalysed by UTP--glucose-1-phosphate uridylyltransferase: UGP (109406142).
* UDP-glucose <=> Amylose. UDP-glucose + Amylose <=> UDP + Amylose (R00292, EC 2.4.1.11). Catalysed by glycogen synthase: GlyS (109433307), 109622091; glycogenin: Gyg (109409788).
* D-Fructose <=> D-Fructose 6-phosphate. ATP + D-Fructose <=> ADP + D-Fructose 6-phosphate (R00760, EC 2.7.1.1). Catalysed by hexokinase: Hex-A, 109418619.
* Sucrose <=> D-Fructose. Sucrose + H2O <=> D-Fructose + D-Glucose (R00801, EC 3.2.1.20). Catalysed by alpha-glucosidase: 109398596, 109399585, 109400930, 109410901, 109410996, 109418328, 109418348, 109422823, 109426035, 109426037, 115254235; lysosomal alpha-glucosidase: 109418271, 109428050.
* UDP-glucose <=> alpha,alpha'-Trehalose 6-phosphate. UDP-glucose + alpha-D-Glucose 6-phosphate <=> UDP + alpha,alpha'-Trehalose 6-phosphate (R02737, EC 2.4.1.15). Catalysed by trehalose 6-phosphate synthase/phosphatase: Tps1 (109402496).
* alpha,alpha'-Trehalose 6-phosphate <=> alpha,alpha-Trehalose. alpha,alpha'-Trehalose 6-phosphate + H2O <=> alpha,alpha-Trehalose + Orthophosphate (R02778, EC 3.1.3.12). Catalysed by trehalose 6-phosphate phosphatase: 109409179; trehalose 6-phosphate synthase/phosphatase: Tps1.
* (S)-3-Methyl-2-oxopentanoic acid + Enzyme N6-(lipoyl)lysine <=> [Dihydrolipoyllysine-residue (2-methylpropanoyl)transferase] S-(2-methylbutanoyl)dihydrolipoyllysine + CO2 (R04225, EC 1.2.4.4). Catalysed by 2-oxoisovalerate dehydrogenase E1 component subunit alpha: BckdhA (109419256); 2-oxoisovalerate dehydrogenase E1 component subunit beta: BckdhB (109418091).
* Episterol + 2 Ferrocytochrome b5 + Oxygen + 2 H+ <=> 5,7,24(28)-Ergostatrienol + 2 Ferricytochrome b5 + 2 H2O (R07505). Catalysed by Delta7-sterol 5-desaturase: 109427836, 109427959, 109428277, 109428319, 115266341.
* Enzyme N6-(dihydrolipoyl)lysine + NAD+ <=> Enzyme N6-(lipoyl)lysine + NADH + H+ (R07618, EC 1.8.1.4). Catalysed by dihydrolipoyl dehydrogenase: 109426525.

Other genes on the map
* 109412116: LOW QUALITY PROTEIN: putative inositol monophosphatase 3 [K15759; EC 3.1.3.7]
* 109430970: putative inositol monophosphatase 3 [K15759; EC 3.1.3.7]

Modules complete in this genome
* C10-C20 isoprenoid biosynthesis, non-plant eukaryotes (M00367)
* C5 isoprenoid biosynthesis, mevalonate pathway (M00095)
